One subsystem of MGYG000316747.gff (ParkinsonLab/ChickenGIT_modeling), a genome-scale metabolic model of an organism or community that the file does not name: 5 reactions and 4 genes.

- Pyruvate + H+ + Glyceraldehyde3-phosphate => CO2 + 1-deoxy-D-xylulose5-phosphate in the cytosol. 1-Deoxy-D-xylulose-5-phosphate pyruvate-lyase (carboxylating) (EC 2.2.1.7, 4.1.3.37), encoded by MGYG000316747_6_15811_14198.
- 1-deoxy-D-xylulose5-phosphate + C-terminal Gly-NH-CH(2)-C(O)SH residue + Iminoglycine => 2 H2O + (2R,5Z)-4-methyl-5-[2-(phosphonatooxy)ethylidene]-2,5-dihydro-1,3-thiazole-2-carboxylate + C-terminal Gly-Gly residue in the cytosol. thiazole synthase (EC 2.8.1.10), encoded by MGYG000316747_2_110113_110865.
- NADPH + S-Adenosyl-L-methionine + L-Tyrosine => H+ + NADP + L-Methionine + 5'-Deoxyadenosine + Iminoglycine + p-Cresol in the cytosol. 2-iminoacetate synthase (EC 4.1.99.19), encoded by MGYG000316747_2_111066_112118.
- L-Cysteine + a [ThiI sulfur-carrier protein]-L-cysteine => L-Alanine + a ThiI persulfide in the cytosol. RXN-9787 (EC 2.8.1.7), encoded by MGYG000316747_19_3753_4835.
- 2 Reducedferredoxin + a ThiI persulfide + Adenylated-ThiS-Proteins => AMP + 2 Oxidizedferredoxin + a [ThiI sulfur-carrier protein]-L-cysteine + C-terminal Gly-NH-CH(2)-C(O)SH residue in the cytosol. RXN-9788 (EC 2.8.1.7), encoded by MGYG000316747_19_3753_4835.

Subsystem: thiazole component of thiamine diphosphate biosynthesis I